AGORA2 Eubacterium limosum KIST612: Vitamin B6 metabolism
Organism: Eubacterium limosum KIST612
8 reactions and 10 genes.

- Glyceraldehyde 3-phosphate + L-glutamine + D-ribulose 5-phosphate(2-) -> L-glutamate + 3 H2O + H+ + phosphate + Pyridoxal 5-phosphate in the cytosol. Pyridoxine biosynthesis glutamine amidotransferase (EC 2.4.2.-), encoded by g.3647.peg.3361.
- L-glutamate + 2-Oxo-3-hydroxy-4-phosphobutanoate <-> 2-Oxoglutarate + O-Phospho-4-hydroxy-L-threonine in the cytosol. O-Phospho-4-hydroxy-L-threonine:2-oxoglutarate aminotransferase (EC 2.6.1.52), encoded by 903814.3.684.peg.
- H2O + O-Phospho-4-hydroxy-L-threonine -> 4-Hydroxy-L-threonine + phosphate in the cytosol. 4-Hydroxy-L-threonine synthase (EC 4.2.3.1), encoded by g.3647.peg.2643.
- NAD+ + O-Phospho-4-hydroxy-L-threonine <-> 2-Amino-3-oxo-4-phosphonooxybutyrate + H+ + NADH in the cytosol. NAD-dependent threonine 4-phosphate dehydrogenase (EC 1.1.1.262), encoded by 903814.3.1693_6.peg or 903814.3.1865_6.peg.
- 2-Amino-3-oxo-4-phosphonooxybutyrate + H+ -> 3-Amino-2-oxopropyl phosphate + CO2 in the cytosol. 4-hydroxythreonine-4-phosphate dehydrogenase (EC 1.1.1.262), encoded by g.3647.peg.398 or g.3647.peg.404.
- ATP + Pyridoxamine -> ADP + H+ + Pyridoxamine 5-phosphate in the cytosol. Pyridoxamine Kinase (EC 2.7.1.35), encoded by g.3647.peg.1982 or g.3647.peg.2194.
- ATP + Pyridoxal -> ADP + H+ + Pyridoxal 5-phosphate in the cytosol. Pyridoxal Kinase (EC 2.7.1.35), encoded by 903814.3.2153_11.peg.
- ATP + Pyridoxine -> ADP + H+ + Pyridoxine 5-phosphate in the cytosol. Pyridoxine Kinase (EC 2.7.1.35), encoded by g.3647.peg.1982 or g.3647.peg.2194.

Genes: g.3647.peg.2643, g.3647.peg.398, g.3647.peg.404, 903814.3.684.peg, 903814.3.1693_6.peg, 903814.3.1865_6.peg, g.3647.peg.3361, g.3647.peg.1982, g.3647.peg.2194, 903814.3.2153_11.peg